Arginine and Proline Metabolism in an organism that the file does not name
Subsystem of test_dfba_model (Halo-GEM), a genome-scale metabolic model of an organism that the file does not name. It holds 56 reactions and 37 genes.

1. Adenosylmethionine decarboxylase (No1) (SAMDECARB-RXNNo1), EC 4.1.1.50
   H+ + S-Adenosyl-L-methionine + 0.10558 prot_TD01GL002920 -> CO2 + S-Adenosylmethioninamine  (cytosol)
   Genes: TD01GL002920

2. Spermidine synthase (No1) (SPERMIDINESYN-RXNNo1), EC 2.5.1.16
   Putrescine + S-Adenosylmethioninamine + 0.00382682 prot_TD01GL003638 -> 5-Methylthioadenosine + H+ + Spermidine  (cytosol)
   Genes: TD01GL003638

3. Methylthioadenosine nucleosidase (No1) (METHYLTHIOADENOSINE-NUCLEOSIDASE-RXNNo1), EC 3.2.2.16, 3.2.2.9
   5-Methylthioadenosine + H2O + 0.000114255 prot_TD01GL001901 -> Adenine + 5-Methylthio-D-ribose  (cytosol)
   Genes: TD01GL001901

4. Glutathionylspermidine synthetase (No1) (GSPSYN-RXNNo1), EC 6.3.1.8, 6.3.1.9
   ATP + Reduced glutathione + Spermidine + 0.000392133 prot_TD01GL000484 -> ADP + Phosphate + Glutathionylspermidine + H+  (cytosol)
   Genes: TD01GL000484

5. Glutathionylspermidine amidase (No1) (GSPAMID-RXNNo1), EC 3.5.1.-, 3.5.1.78
   H2O + Glutathionylspermidine + 0.0062972 prot_TD01GL000484 -> Reduced glutathione + Spermidine  (cytosol)
   Genes: TD01GL000484

6. Spermidine acetyltransferase (No1) (SPERMACTRAN-RXNNo1), EC 2.3.1.57
   Acetyl-CoA + Spermidine + 0.00108643 prot_TD01GL000857 -> CoA + N1-Acetylspermidine + H+  (cytosol)
   Genes: TD01GL000857

7. Spermidine acetyltransferase (N8) (No1) (RXN0-7165No1), EC 2.3.1.57, 2.6.1.29
   Acetyl-CoA + Spermidine + 0.000288645 prot_TD01GL000857 -> CoA + N8-Acetylspermidine + H+  (cytosol)
   Genes: TD01GL000857

8. Aminopropylcadaverine synthase (No1) (RXN0-5217No1), EC 2.5.1.-, 2.5.1.16
   1,5-Diaminopentane + S-Adenosylmethioninamine + 7.19018e-07 prot_TD01GL003638 -> 5-Methylthioadenosine + N-3-aminopropyl-1,5-diaminopentane + H+  (cytosol)
   Genes: TD01GL003638

9. Arginine decarboxylase (No1) (ARGDECARBOX-RXN_copy2No1), EC 4.1.1.19
   L-Arginine + H+ + 2.86031e-06 prot_TD01GL003171 -> Agmatine + CO2  (periplasm)
   Genes: TD01GL003171

10. Carbamoyl-phosphate synthase (glutamine-hydrolysing) (No1) (CARBPSYN-RXNNo1), EC 6.3.5.5
   2 ATP + Bicarbonate + H2O + L-Glutamine + 1.15697e-05 prot_TD01GL000350 + 2.53619e-06 prot_TD01GL000351 -> 2 ADP + Carbamoyl phosphate + Phosphate + L-Glutamate + 2 H+  (cytosol)
   Genes: TD01GL000350 and TD01GL000351

11. Ornithine carbamoyltransferase (No1) (ORNCARBAMTRANSFER-RXNNo1), EC 2.1.3.3
   Carbamoyl phosphate + Ornithine + 7.24473e-05 prot_TD01GL001264 -> Phosphate + L-Citrulline + H+  (cytosol)
   Genes: TD01GL001264

12. Argininosuccinate synthase (No1) (ARGSUCCINSYN-RXNNo1), EC 6.3.4.5
   ATP + L-Aspartate + L-Citrulline + 0.00815769 prot_TD01GL002036 -> AMP + N(omega)-(L-Arginino)succinate + Diphosphate + H+  (cytosol)
   Genes: TD01GL002036

13. Argininosuccinate lyase (No1) (ARGSUCCINLYA-RXNNo1), EC 4.3.2.1
   N(omega)-(L-Arginino)succinate + 7.48733e-05 prot_TD01GL003705 -> L-Arginine + Fumarate  (cytosol)
   Genes: TD01GL003705

14. Arginine decarboxylase (No1) (ARGDECARBOX-RXN_copy1No1), EC 4.1.1.19
   L-Arginine + H+ + 0.000259434 prot_TD01GL002969 -> Agmatine + CO2  (cytosol)
   Genes: TD01GL002969

15. Agmatinase (No1) (AGMATIN-RXNNo1), EC 3.5.3.11
   Agmatine + H2O + 0.0104092 prot_TD01GL003466 -> Putrescine + Urea  (cytosol)
   Genes: TD01GL003466

16. Arginine succinyltransferase (arm) (arm_ARGININE-N-SUCCINYLTRANSFERASE-RXN)
   L-Arginine + Succinyl-CoA -> pmet_ARGININE-N-SUCCINYLTRANSFERASE-RXN  (cytosol)

17. Arginine succinyltransferase (No1) (ARGININE-N-SUCCINYLTRANSFERASE-RXNNo1), EC 2.3.1.109
   pmet_ARGININE-N-SUCCINYLTRANSFERASE-RXN + 0.00124836 prot_TD01GL002785 -> CoA + N2-Succinyl-L-arginine + H+  (cytosol)
   Genes: TD01GL002785

18. Succinylarginine dihydrolase (No1) (SUCCARGDIHYDRO-RXNNo1), EC 3.5.3.23
   2 H2O + N2-Succinyl-L-arginine + 2 H+ + 2.44101e-06 prot_TD01GL002783 -> 2 Ammonium + CO2 + N2-Succinyl-L-ornithine  (cytosol)
   Genes: TD01GL002783

19. Succinylornithine transaminase (No1) (SUCCORNTRANSAM-RXNNo1), EC 2.6.1.81
   2-Oxoglutarate + N2-Succinyl-L-ornithine + 9.02961e-05 prot_TD01GL002787 -> N2-Succinyl-L-glutamate 5-semialdehyde + L-Glutamate  (cytosol)
   Genes: TD01GL002787

20. Succinylglutamic semialdehyde dehydrogenase (No1) (SUCCGLUALDDEHYD-RXNNo1), EC 1.2.1.71
   H2O + N2-Succinyl-L-glutamate 5-semialdehyde + NAD+ + 5.82671e-08 prot_TD01GL002784 -> N2-Succinyl-L-glutamate + NADH + 2 H+  (cytosol)
   Genes: TD01GL002784

21. Succinylglutamate desuccinylase (No1) (SUCCGLUDESUCC-RXNNo1), EC 3.5.1.96
   H2O + N2-Succinyl-L-glutamate + 4.16013e-05 prot_TD01GL002679 -> L-Glutamate + Succinate  (cytosol)
   Genes: TD01GL002679

22. Acetylornithine transaminase (reversible) (arm) (arm_ACETYLORNTRANSAM-RXN_REV)
   N-Acetyl-L-glutamate 5-semialdehyde + L-Glutamate -> pmet_ACETYLORNTRANSAM-RXN_REV  (cytosol)

23. Acetylornithine transaminase (reversible) (No1) (ACETYLORNTRANSAM-RXN_REVNo1), EC 2.6.1.11
   pmet_ACETYLORNTRANSAM-RXN_REV + 2.73806e-06 prot_TD01GL002787 -> 2-Oxoglutarate + N2-Acetyl-L-ornithine  (cytosol)
   Genes: TD01GL002787

24. Acetylornithine transaminase (arm) (arm_ACETYLORNTRANSAM-RXN)
   2-Oxoglutarate + N2-Acetyl-L-ornithine -> pmet_ACETYLORNTRANSAM-RXN  (cytosol)

25. Acetylornithine transaminase (No1) (ACETYLORNTRANSAM-RXNNo1), EC 2.6.1.11
   pmet_ACETYLORNTRANSAM-RXN + 2.91503e-07 prot_TD01GL002787 -> N-Acetyl-L-glutamate 5-semialdehyde + L-Glutamate  (cytosol)
   Genes: TD01GL002787

26. N-acetyl-g-glutamyl-phosphate reductase (No1) (N-ACETYLGLUTPREDUCT-RXNNo1), EC 1.2.1.38
   Phosphate + N-Acetyl-L-glutamate 5-semialdehyde + NADP+ + 1.64062e-06 prot_TD01GL003795 -> N-Acetyl-L-glutamyl 5-phosphate + NADPH + H+  (cytosol)
   Genes: TD01GL003795

27. N-acetyl-g-glutamyl-phosphate reductase (reversible) (No1) (N-ACETYLGLUTPREDUCT-RXN_REVNo1), EC 1.2.1.38
   N-Acetyl-L-glutamyl 5-phosphate + NADPH + H+ + 0.000132825 prot_TD01GL003795 -> Phosphate + N-Acetyl-L-glutamate 5-semialdehyde + NADP+  (cytosol)
   Genes: TD01GL003795

28. Glutamate 5-kinase (No1) (GLUTKIN-RXNNo1), EC 2.7.2.11
   ATP + L-Glutamate + 0.00130747 prot_TD01GL000301 -> ADP + L-Glutamate 5-phosphate  (cytosol)
   Genes: TD01GL000301

29. Glutamate-5-semialdehyde dehydrogenase (No1) (GLUTSEMIALDEHYDROG-RXNNo1), EC 1.2.1.41
   L-Glutamate 5-phosphate + NADPH + H+ + 4.92707e-05 prot_TD01GL001559 -> Phosphate + L-Glutamate 5-semialdehyde + NADP+  (cytosol)
   Genes: TD01GL001559

30. L-glutamate 5-semialdehyde dehydratase (spontaneous) (SPONTPRO-RXN)
   L-Glutamate 5-semialdehyde -> H2O + 1-Pyrroline-5-carboxylate + H+  (cytosol)

31. 1-pyrroline-5-carboxylate dehydrogenase (No1) (PYRROLINECARBDEHYDROG-RXNNo1), EC 1.2.1.88, 1.5.1.12
   2 H2O + 1-Pyrroline-5-carboxylate + NAD+ + 1.34827e-05 prot_TD01GL001349 -> L-Glutamate + NADH + H+  (cytosol)
   Genes: TD01GL001349

32. N-acetylglutamate synthase (arm) (arm_N-ACETYLTRANSFER-RXN)
   Acetyl-CoA + L-Glutamate -> pmet_N-ACETYLTRANSFER-RXN  (cytosol)

33. N-acetylglutamate synthase (No1) (N-ACETYLTRANSFER-RXNNo1), EC 2.3.1.1
   pmet_N-ACETYLTRANSFER-RXN + 4.03177e-08 prot_TD01GL000771 -> N-Acetyl-L-glutamate + CoA + H+  (cytosol)
   Genes: TD01GL000771

34. N-acetylglutamate synthase (No2) (N-ACETYLTRANSFER-RXNNo2), EC 2.3.1.1
   pmet_N-ACETYLTRANSFER-RXN + 0.00201409 prot_TD01GL002291 -> N-Acetyl-L-glutamate + CoA + H+  (cytosol)
   Genes: TD01GL002291

35. Pyrroline-5-carboxylate reductase (No1) (R01251No1), EC 1.5.1.2
   1-Pyrroline-5-carboxylate + NADPH + 2 H+ + 1.09802e-05 prot_TD01GL000386 -> NADP+ + L-Proline  (cytosol)
   Genes: TD01GL000386

36. Proline dehydrogenase (q8) (PROD3)
   L-Proline + Ubiquinone-8 -> Ubiquinol-8 + 1-Pyrroline-5-carboxylate + H+  (cytosol)
   Genes: TD01GL001349

37. Acetylornithine transaminase (No2) (ACETYLORNTRANSAM-RXNNo2), EC 2.6.1.11
   pmet_ACETYLORNTRANSAM-RXN + 7.88459e-05 prot_TD01GL003508 -> N-Acetyl-L-glutamate 5-semialdehyde + L-Glutamate  (cytosol)
   Genes: TD01GL003508

38. Acetylornithine transaminase (No3) (ACETYLORNTRANSAM-RXNNo3), EC 2.6.1.11
   pmet_ACETYLORNTRANSAM-RXN + 1.53555e-06 prot_TD01GL003369 -> N-Acetyl-L-glutamate 5-semialdehyde + L-Glutamate  (cytosol)
   Genes: TD01GL003369

39. 4-aminobutyrate transaminase (arm) (arm_GABATRANSAM-RXN)
   2-Oxoglutarate + 4-Aminobutanoate -> pmet_GABATRANSAM-RXN  (cytosol)

40. 4-aminobutyrate transaminase (No1) (GABATRANSAM-RXNNo1), EC 2.6.1.19
   pmet_GABATRANSAM-RXN + 4.01941e-07 prot_TD01GL003508 -> L-Glutamate + Succinic semialdehyde  (cytosol)
   Genes: TD01GL003508

41. Succinate-semialdehyde dehydrogenase (NADP) (arm) (arm_SUCCSEMIALDDEHYDROG-RXN)
   H2O + NADP+ + Succinic semialdehyde -> pmet_SUCCSEMIALDDEHYDROG-RXN  (cytosol)

42. Succinate-semialdehyde dehydrogenase (NADP) (No1) (SUCCSEMIALDDEHYDROG-RXNNo1), EC 1.2.1.16, 1.2.1.79
   pmet_SUCCSEMIALDDEHYDROG-RXN + 7.48622e-06 prot_TD01GL002451 -> NADPH + 2 H+ + Succinate  (cytosol)
   Genes: TD01GL002451

43. Succinate-semialdehyde dehydrogenase (NADP) (No2) (SUCCSEMIALDDEHYDROG-RXNNo2), EC 1.2.1.16, 1.2.1.79
   pmet_SUCCSEMIALDDEHYDROG-RXN + 8.32989e-05 prot_TD01GL002048 -> NADPH + 2 H+ + Succinate  (cytosol)
   Genes: TD01GL002048

44. Succinate-semialdehyde dehydrogenase (NADP) (No3) (SUCCSEMIALDDEHYDROG-RXNNo3), EC 1.2.1.16, 1.2.1.79
   pmet_SUCCSEMIALDDEHYDROG-RXN + 0.000108165 prot_TD01GL003370 -> NADPH + 2 H+ + Succinate  (cytosol)
   Genes: TD01GL003370

45. Succinate-semialdehyde dehydrogenase (NADP) (No4) (SUCCSEMIALDDEHYDROG-RXNNo4), EC 1.2.1.16, 1.2.1.79
   pmet_SUCCSEMIALDDEHYDROG-RXN + 0.00235997 prot_TD01GL002821 -> NADPH + 2 H+ + Succinate  (cytosol)
   Genes: TD01GL002821

46. Succinate-semialdehyde dehydrogenase (NAD) (No1) (SUCCINATE-SEMIALDEHYDE-DEHYDROGENASE-RXNNo1), EC 1.2.1.16, 1.2.1.24
   H2O + NAD+ + Succinic semialdehyde + 0.00148662 prot_TD01GL002821 -> NADH + 2 H+ + Succinate  (cytosol)
   Genes: TD01GL002821

47. Gamma-hydroxybutyrate dehydrogenase (NADH) (No1) (4-HYDROXYBUTYRATE-DEHYDROGENASE-RXNNo1), EC 1.1.1.61
   NADH + H+ + Succinic semialdehyde + 1.81724e-06 prot_TD01GL002193 -> Gamma-hydroxybutyrate + NAD+  (cytosol)
   Genes: TD01GL002193

48. Gamma-hydroxybutyrate dehydrogenase (NADH) (reversible) (No1) (4-HYDROXYBUTYRATE-DEHYDROGENASE-RXN_REVNo1), EC 1.1.1.61
   Gamma-hydroxybutyrate + NAD+ + 7.79738e-07 prot_TD01GL002193 -> NADH + H+ + Succinic semialdehyde  (cytosol)
   Genes: TD01GL002193

49. 4-aminobutyrate transaminase (No2) (GABATRANSAM-RXNNo2), EC 2.6.1.19
   pmet_GABATRANSAM-RXN + 3.88424e-06 prot_TD01GL003369 -> L-Glutamate + Succinic semialdehyde  (cytosol)
   Genes: TD01GL003369

50. Acetylornithine deacetylase (No1) (ACETYLORNDEACET-RXNNo1), EC 3.5.1.14, 3.5.1.16
   H2O + N2-Acetyl-L-ornithine + 0.000101613 prot_TD01GL000263 -> Acetate + Ornithine  (cytosol)
   Genes: TD01GL000263

51. Acetylornithine transaminase (reversible) (No2) (ACETYLORNTRANSAM-RXN_REVNo2), EC 2.6.1.11
   pmet_ACETYLORNTRANSAM-RXN_REV + 0.0661701 prot_TD01GL003508 -> 2-Oxoglutarate + N2-Acetyl-L-ornithine  (cytosol)
   Genes: TD01GL003508

52. Acetylornithine transaminase (reversible) (No3) (ACETYLORNTRANSAM-RXN_REVNo3), EC 2.6.1.11
   pmet_ACETYLORNTRANSAM-RXN_REV + 0.000543099 prot_TD01GL003369 -> 2-Oxoglutarate + N2-Acetyl-L-ornithine  (cytosol)
   Genes: TD01GL003369

53. Arginine succinyltransferase (No2) (ARGININE-N-SUCCINYLTRANSFERASE-RXNNo2), EC 2.3.1.109
   pmet_ARGININE-N-SUCCINYLTRANSFERASE-RXN + 9.91598e-08 prot_TD01GL002786 -> CoA + N2-Succinyl-L-arginine + H+  (cytosol)
   Genes: TD01GL002786

54. Argininosuccinate lyase (reversible) (No1) (ARGSUCCINLYA-RXN_REVNo1), EC 4.3.2.1
   L-Arginine + Fumarate + 2.12771e-05 prot_TD01GL003705 -> N(omega)-(L-Arginino)succinate  (cytosol)
   Genes: TD01GL003705

55. Ornithine carbamoyltransferase (reversible) (No1) (ORNCARBAMTRANSFER-RXN_REVNo1), EC 2.1.3.3
   Phosphate + L-Citrulline + H+ + 5.8039e-06 prot_TD01GL001264 -> Carbamoyl phosphate + Ornithine  (cytosol)
   Genes: TD01GL001264

56. Aminopeptidase (pro-gly) (AMPTASEPG)
   H2O + L-Prolinylglycine -> Glycine + L-Proline  (cytosol)
   Genes: TD01GL002368 or TD01GL003160 or TD01GL000591